Cell Envelope Biosynthesis in Escherichia coli str. K-12 substr. MG1655
Subsystem of thr_o2 (SBRG/MetPath), a genome-scale metabolic model of Escherichia coli str. K-12 substr. MG1655. It holds 134 reactions and 53 genes.

reaction | equation | compartment | EC | gene rule | PMID
3OAR40: 3-oxoacyl-[acyl-carrier-protein] reductase (n-C4:0) | Acetoacetyl-ACP + H+ + Nicotinamide adenine dinucleotide phosphate - reduced ⇌ (3R)-3-Hydroxyacyl-[acyl-carrier protein] + Nicotinamide adenine dinucleotide phosphate | cytosol | 1.1.1.100 | fabG [b1093] | -
3HAD40: 3-hydroxyacyl-[acyl-carrier-protein] dehydratase (n-C4:0) | (3R)-3-Hydroxyacyl-[acyl-carrier protein] → But-2-enoyl-[acyl-carrier protein] + H2O | cytosol | 4.2.1.58 | fabA [b0954] or fabZ [b0180] | -
EAR40x: Enoyl-[acyl-carrier-protein] reductase (NADH) (n-C4:0) | But-2-enoyl-[acyl-carrier protein] + H+ + Nicotinamide adenine dinucleotide - reduced → Butyryl-ACP (n-C4:0ACP) + Nicotinamide adenine dinucleotide | cytosol | 2.3.1.- | fabI [b1288] | -
3OAS60: 3-oxoacyl-[acyl-carrier-protein] synthase (n-C6:0) | Butyryl-ACP (n-C4:0ACP) + H+ + Malonyl-[acyl-carrier protein] → 3-Oxohexanoyl-[acyl-carrier protein] + Acyl carrier protein + CO2 | cytosol | 2.3.1.86 | fabF [b1095] or fabB [b2323] | -
3OAR60: 3-oxoacyl-[acyl-carrier-protein] reductase (n-C6:0) | 3-Oxohexanoyl-[acyl-carrier protein] + H+ + Nicotinamide adenine dinucleotide phosphate - reduced ⇌ (R)-3-Hydroxyhexanoyl-[acyl-carrier protein] + Nicotinamide adenine dinucleotide phosphate | cytosol | 1.1.1.100, 2.3.1.-, 2.3.1.85 | fabG [b1093] | -
3HAD60: 3-hydroxyacyl-[acyl-carrier-protein] dehydratase (n-C6:0) | (R)-3-Hydroxyhexanoyl-[acyl-carrier protein] → H2O + Trans-Hex-2-enoyl-[acyl-carrier protein] | cytosol | 2.3.1.-, 2.3.1.85, 2.3.1.86 | fabA [b0954] or fabZ [b0180] | -
EAR60x: Enoyl-[acyl-carrier-protein] reductase (NADH) (n-C6:0) | H+ + Nicotinamide adenine dinucleotide - reduced + Trans-Hex-2-enoyl-[acyl-carrier protein] → Hexanoyl-ACP (n-C6:0ACP) + Nicotinamide adenine dinucleotide | cytosol | 2.3.1.- | fabI [b1288] | -
3OAS80: 3-oxoacyl-[acyl-carrier-protein] synthase (n-C8:0) | H+ + Hexanoyl-ACP (n-C6:0ACP) + Malonyl-[acyl-carrier protein] → 3-Oxooctanoyl-[acyl-carrier protein] + Acyl carrier protein + CO2 | cytosol | 2.3.1.86 | fabB [b2323] or fabF [b1095] | -
3OAR80: 3-oxoacyl-[acyl-carrier-protein] reductase (n-C8:0) | 3-Oxooctanoyl-[acyl-carrier protein] + H+ + Nicotinamide adenine dinucleotide phosphate - reduced ⇌ (R)-3-Hydroxyoctanoyl-[acyl-carrier protein] + Nicotinamide adenine dinucleotide phosphate | cytosol | 1.1.1.100, 2.3.1.-, 2.3.1.85 | fabG [b1093] | -
3HAD80: 3-hydroxyacyl-[acyl-carrier-protein] dehydratase (n-C8:0) | (R)-3-Hydroxyoctanoyl-[acyl-carrier protein] → H2O + Trans-Oct-2-enoyl-[acyl-carrier protein] | cytosol | 2.3.1.-, 2.3.1.85, 2.3.1.86 | fabA [b0954] or fabZ [b0180] | -
EAR80x: Enoyl-[acyl-carrier-protein] reductase (NADH) (n-C8:0) | H+ + Nicotinamide adenine dinucleotide - reduced + Trans-Oct-2-enoyl-[acyl-carrier protein] → Nicotinamide adenine dinucleotide + Octanoyl-ACP (n-C8:0ACP) | cytosol | 2.3.1.- | fabI [b1288] | -
3OAS100: 3-oxoacyl-[acyl-carrier-protein] synthase (n-C10:0) | H+ + Malonyl-[acyl-carrier protein] + Octanoyl-ACP (n-C8:0ACP) → 3-Oxodecanoyl-[acyl-carrier protein] + Acyl carrier protein + CO2 | cytosol | 2.3.1.86 | fabB [b2323] or fabF [b1095] | -
3OAR100: 3-oxoacyl-[acyl-carrier-protein] reductase (n-C10:0) | 3-Oxodecanoyl-[acyl-carrier protein] + H+ + Nicotinamide adenine dinucleotide phosphate - reduced ⇌ (R)-3-Hydroxydecanoyl-[acyl-carrier protein] + Nicotinamide adenine dinucleotide phosphate | cytosol | 1.1.1.100, 2.3.1.-, 2.3.1.85 | fabG [b1093] | -
3HAD100: 3-hydroxyacyl-[acyl-carrier-protein] dehydratase (n-C10:0) | (R)-3-Hydroxydecanoyl-[acyl-carrier protein] → H2O + Trans-Dec-2-enoyl-[acyl-carrier protein] | cytosol | 2.3.1.-, 2.3.1.85, 2.3.1.86 | fabA [b0954] or fabZ [b0180] | -
EAR100x: Enoyl-[acyl-carrier-protein] reductase (NADH) (n-C10:0) | H+ + Nicotinamide adenine dinucleotide - reduced + Trans-Dec-2-enoyl-[acyl-carrier protein] → Decanoyl-ACP (n-C10:0ACP) + Nicotinamide adenine dinucleotide | cytosol | 2.3.1.- | fabI [b1288] | -
3OAS120: 3-oxoacyl-[acyl-carrier-protein] synthase (n-C12:0) | Decanoyl-ACP (n-C10:0ACP) + H+ + Malonyl-[acyl-carrier protein] → 3-Oxododecanoyl-[acyl-carrier protein] + Acyl carrier protein + CO2 | cytosol | 2.3.1.86 | fabF [b1095] or fabB [b2323] | -
3OAR120: 3-oxoacyl-[acyl-carrier-protein] reductase (n-C12:0) | 3-Oxododecanoyl-[acyl-carrier protein] + H+ + Nicotinamide adenine dinucleotide phosphate - reduced ⇌ (R)-3-Hydroxydodecanoyl-[acyl-carrier protein] + Nicotinamide adenine dinucleotide phosphate | cytosol | 1.1.1.100, 2.3.1.-, 2.3.1.85 | fabG [b1093] | -
3HAD120: 3-hydroxyacyl-[acyl-carrier-protein] dehydratase (n-C12:0) | (R)-3-Hydroxydodecanoyl-[acyl-carrier protein] → H2O + Trans-Dodec-2-enoyl-[acyl-carrier protein] | cytosol | 2.3.1.-, 2.3.1.85, 2.3.1.86 | fabZ [b0180] or fabA [b0954] | -
EAR120x: Enoyl-[acyl-carrier-protein] reductase (NADH) (n-C12:0) | H+ + Nicotinamide adenine dinucleotide - reduced + Trans-Dodec-2-enoyl-[acyl-carrier protein] → Dodecanoyl-ACP (n-C12:0ACP) + Nicotinamide adenine dinucleotide | cytosol | 2.3.1.- | fabI [b1288] | -
3OAS140: 3-oxoacyl-[acyl-carrier-protein] synthase (n-C14:0) | Dodecanoyl-ACP (n-C12:0ACP) + H+ + Malonyl-[acyl-carrier protein] → 3-Oxotetradecanoyl-[acyl-carrier protein] + Acyl carrier protein + CO2 | cytosol | 2.3.1.86 | fabB [b2323] or fabF [b1095] | -
3OAR140: 3-oxoacyl-[acyl-carrier-protein] reductase (n-C14:0) | 3-Oxotetradecanoyl-[acyl-carrier protein] + H+ + Nicotinamide adenine dinucleotide phosphate - reduced ⇌ (R)-3-Hydroxytetradecanoyl-[acyl-carrier protein] + Nicotinamide adenine dinucleotide phosphate | cytosol | 1.1.1.100, 2.3.1.-, 2.3.1.85 | fabG [b1093] | -
3HAD140: 3-hydroxyacyl-[acyl-carrier-protein] dehydratase (n-C14:0) | (R)-3-Hydroxytetradecanoyl-[acyl-carrier protein] → H2O + Trans-Tetradec-2-enoyl-[acyl-carrier protein] | cytosol | 2.3.1.-, 2.3.1.85, 2.3.1.86 | fabA [b0954] or fabZ [b0180] | -
EAR140x: Enoyl-[acyl-carrier-protein] reductase (NADH) (n-C14:0) | H+ + Nicotinamide adenine dinucleotide - reduced + Trans-Tetradec-2-enoyl-[acyl-carrier protein] → Myristoyl-ACP (n-C14:0ACP) + Nicotinamide adenine dinucleotide | cytosol | 2.3.1.- | fabI [b1288] | -
3OAS160: 3-oxoacyl-[acyl-carrier-protein] synthase (n-C16:0) | H+ + Malonyl-[acyl-carrier protein] + Myristoyl-ACP (n-C14:0ACP) → 3-Oxohexadecanoyl-[acyl-carrier protein] + Acyl carrier protein + CO2 | cytosol | 2.3.1.86 | fabB [b2323] or fabF [b1095] | -
3OAR160: 3-oxoacyl-[acyl-carrier-protein] reductase (n-C16:0) | 3-Oxohexadecanoyl-[acyl-carrier protein] + H+ + Nicotinamide adenine dinucleotide phosphate - reduced ⇌ R-3-hydroxypalmitoyl-[acyl-carrier protein] + Nicotinamide adenine dinucleotide phosphate | cytosol | 1.1.1.100, 2.3.1.-, 2.3.1.85 | fabG [b1093] | -
3HAD160: 3-hydroxyacyl-[acyl-carrier-protein] dehydratase (n-C16:0) | R-3-hydroxypalmitoyl-[acyl-carrier protein] → H2O + Trans-Hexadec-2-enoyl-[acyl-carrier protein] | cytosol | 2.3.1.-, 2.3.1.85, 2.3.1.86 | fabA [b0954] or fabZ [b0180] | -
EAR160x: Enoyl-[acyl-carrier-protein] reductase (NADH) (n-C16:0) | H+ + Nicotinamide adenine dinucleotide - reduced + Trans-Hexadec-2-enoyl-[acyl-carrier protein] → Nicotinamide adenine dinucleotide + Palmitoyl-ACP (n-C16:0ACP) | cytosol | 1.3.1.9 | fabI [b1288] | -
3OAS180: 3-oxoacyl-[acyl-carrier-protein] synthase (n-C18:0) | H+ + Malonyl-[acyl-carrier protein] + Palmitoyl-ACP (n-C16:0ACP) → 3-Oxooctadecanoyl-[acyl-carrier protein] + Acyl carrier protein + CO2 | cytosol | 2.3.1.41 | fabF [b1095] or fabB [b2323] | -
3OAR180: 3-oxoacyl-[acyl-carrier-protein] reductase (n-C18:0) | 3-Oxooctadecanoyl-[acyl-carrier protein] + H+ + Nicotinamide adenine dinucleotide phosphate - reduced ⇌ (R)-3-Hydroxyoctadecanoyl-[acyl-carrier protein] + Nicotinamide adenine dinucleotide phosphate | cytosol | 1.1.1.100 | fabG [b1093] | -
3HAD180: 3-hydroxyacyl-[acyl-carrier-protein] dehydratase (n-C18:0) | (R)-3-Hydroxyoctadecanoyl-[acyl-carrier protein] → H2O + Trans-octadec-2-enoyl-[acyl-carrier protein] | cytosol | 2.3.1.-, 4.2.1.-, 4.2.1.61 | fabA [b0954] or fabZ [b0180] | -
EAR180x: Enoyl-[acyl-carrier-protein] reductase (NADH) (n-C18:0) | H+ + Nicotinamide adenine dinucleotide - reduced + Trans-octadec-2-enoyl-[acyl-carrier protein] → Nicotinamide adenine dinucleotide + Octadecanoyl-ACP (n-C18:0ACP) | cytosol | 1.3.1.9 | fabI [b1288] | -
EAR180y: Enoyl-[acyl-carrier-protein] reductase (NADPH) (n-C18:0) | H+ + Nicotinamide adenine dinucleotide phosphate - reduced + Trans-octadec-2-enoyl-[acyl-carrier protein] → Nicotinamide adenine dinucleotide phosphate + Octadecanoyl-ACP (n-C18:0ACP) | cytosol | 1.3.1.10 | fabI [b1288] | -
AACPS1: Acyl-[acyl-carrier-protein] synthetase (n-C14:0) | Acyl carrier protein + ATP + Tetradecanoate (n-C14:0) → AMP + Myristoyl-ACP (n-C14:0ACP) + Diphosphate | cytosol | 6.2.1.20 | aas [b2836] and acpP [b1094] | -
FA140ACPHi: Fatty-acyl-ACP hydrolase | H2O + Myristoyl-ACP (n-C14:0ACP) → Acyl carrier protein + H+ + Tetradecanoate (n-C14:0) | cytosol | 3.1.2.14 | acpH [b0404] | -
AACPS2: Acyl-[acyl-carrier-protein] synthetase  (n-C14:1) | Acyl carrier protein + ATP + Tetradecenoate (n-C14:1) → AMP + Diphosphate + Cis-tetradec-7-enoyl-[acyl-carrier protein] (n-C14:1) | cytosol | 6.2.1.20 | aas [b2836] and acpP [b1094] | -
3OAS161: 3-oxoacyl-[acyl-carrier-protein] synthase (n-C16:1) | H+ + Malonyl-[acyl-carrier protein] + Cis-tetradec-7-enoyl-[acyl-carrier protein] (n-C14:1) → 3-oxo-cis-palm-9-eoyl-[acyl-carrier protein] + Acyl carrier protein + CO2 | cytosol | 2.3.1.41 | fabB [b2323] | -
3OAR161: 3-oxoacyl-[acyl-carrier-protein] reductase (n-C16:1) | 3-oxo-cis-palm-9-eoyl-[acyl-carrier protein] + H+ + Nicotinamide adenine dinucleotide phosphate - reduced → (R)-3-hydroxy-cis-palm-9-eoyl-[acyl-carrier protein] + Nicotinamide adenine dinucleotide phosphate | cytosol | 1.1.1.100 | fabG [b1093] | -
3HAD161: 3-hydroxyacyl-[acyl-carrier-protein] dehydratase (n-C16:1) | (R)-3-hydroxy-cis-palm-9-eoyl-[acyl-carrier protein] → H2O + Trans-3-cis-9-palmitoleoyl-[acyl-carrier protein] | cytosol | 4.2.1.61 | fabZ [b0180] or fabA [b0954] | -
EAR161x: Enoyl-[acyl-carrier-protein] reductase (NADH) (n-C16:1) | H+ + Nicotinamide adenine dinucleotide - reduced + Trans-3-cis-9-palmitoleoyl-[acyl-carrier protein] → Cis-hexadec-9-enoyl-[acyl-carrier protein] (n-C16:1) + Nicotinamide adenine dinucleotide | cytosol | 1.3.1.9 | fabI [b1288] | -
3OAS181: 3-oxoacyl-[acyl-carrier-protein] synthase (n-C18:1) | H+ + Cis-hexadec-9-enoyl-[acyl-carrier protein] (n-C16:1) + Malonyl-[acyl-carrier protein] → 3-oxo-cis-vacc-11-enoyl-[acyl-carrier protein] + Acyl carrier protein + CO2 | cytosol | 2.3.1.179 | fabF [b1095] | -
3OAR181: 3-oxoacyl-[acyl-carrier-protein] reductase (n-C18:1) | 3-oxo-cis-vacc-11-enoyl-[acyl-carrier protein] + H+ + Nicotinamide adenine dinucleotide phosphate - reduced → (R)-3-hydroxy-cis-vacc-11-enoyl-[acyl-carrier protein] + Nicotinamide adenine dinucleotide phosphate | cytosol | 1.1.1.100 | fabG [b1093] | -
3HAD181: 3-hydroxyacyl-[acyl-carrier-protein] dehydratase (n-C18:1) | (R)-3-hydroxy-cis-vacc-11-enoyl-[acyl-carrier protein] → H2O + Trans-3-cis-11-vacceoyl-[acyl-carrier protein] | cytosol | 4.2.1.61 | fabA [b0954] or fabZ [b0180] | -
EAR181x: Enoyl-[acyl-carrier-protein] reductase (NADH) (n-C18:1) | H+ + Nicotinamide adenine dinucleotide - reduced + Trans-3-cis-11-vacceoyl-[acyl-carrier protein] → Nicotinamide adenine dinucleotide + Cis-octadec-11-enoyl-[acyl-carrier protein] (n-C18:1) | cytosol | 1.3.1.9 | fabI [b1288] | -
EAR181y: Enoyl-[acyl-carrier-protein] reductase (NADPH) (n-C18:1) | H+ + Nicotinamide adenine dinucleotide phosphate - reduced + Trans-3-cis-11-vacceoyl-[acyl-carrier protein] → Nicotinamide adenine dinucleotide phosphate + Cis-octadec-11-enoyl-[acyl-carrier protein] (n-C18:1) | cytosol | 1.3.1.10 | fabI [b1288] | -
AACPS3: Acyl-[acyl-carrier-protein] synthetase  (n-C16:0) | Acyl carrier protein + ATP + Hexadecanoate (n-C16:0) → AMP + Palmitoyl-ACP (n-C16:0ACP) + Diphosphate | cytosol | 6.2.1.20 | aas [b2836] and acpP [b1094] | -
FA160ACPHi: Fatty-acyl-ACP hydrolase | H2O + Palmitoyl-ACP (n-C16:0ACP) → Acyl carrier protein + H+ + Hexadecanoate (n-C16:0) | cytosol | 3.1.2.14 | acpH [b0404] | -
AACPS4: Acyl-[acyl-carrier-protein] synthetase  (n-C16:1) | Acyl carrier protein + ATP + Hexadecenoate (n-C16:1) → AMP + Cis-hexadec-9-enoyl-[acyl-carrier protein] (n-C16:1) + Diphosphate | cytosol | - | aas [b2836] and acpP [b1094] | -
FA161ACPHi: Fatty-acyl-ACP hydrolase | H2O + Cis-hexadec-9-enoyl-[acyl-carrier protein] (n-C16:1) → Acyl carrier protein + H+ + Hexadecenoate (n-C16:1) | cytosol | 3.1.2.14 | acpH [b0404] | -
AACPS5: Acyl-[acyl-carrier-protein] synthetase  (n-C18:1) | Acyl carrier protein + ATP + Octadecenoate (n-C18:1) → AMP + Cis-octadec-11-enoyl-[acyl-carrier protein] (n-C18:1) + Diphosphate | cytosol | - | aas [b2836] and acpP [b1094] | -
AACPS6: Acyl-[acyl-carrier-protein] synthetase  (n-C18:0) | Acyl carrier protein + ATP + Octadecanoate (n-C18:0) → AMP + Octadecanoyl-ACP (n-C18:0ACP) + Diphosphate | cytosol | 6.2.1.20 | aas [b2836] and acpP [b1094] | -
AACPS7: Acyl-[acyl-carrier-protein] synthetase  (n-C12:0) | Acyl carrier protein + ATP + Dodecanoate (n-C12:0) → AMP + Dodecanoyl-ACP (n-C12:0ACP) + Diphosphate | cytosol | 6.2.1. | aas [b2836] and acpP [b1094] | -
FA120ACPHi: Fatty-acyl-ACP hydrolase | Dodecanoyl-ACP (n-C12:0ACP) + H2O → Acyl carrier protein + Dodecanoate (n-C12:0) + H+ | cytosol | 3.1.2.21 | acpH [b0404] | -
AACPS8: Acyl-[acyl-carrier-protein] synthetase  (n-C10:0) | Acyl carrier protein + ATP + Decanoate (n-C10:0) → AMP + Decanoyl-ACP (n-C10:0ACP) + Diphosphate | cytosol | 6.2.1.20 | aas [b2836] and acpP [b1094] | -
FA100ACPHi: Fatty-acyl-ACP hydrolase | Decanoyl-ACP (n-C10:0ACP) + H2O → Acyl carrier protein + Decanoate (n-C10:0) + H+ | cytosol | 3.1.2.21 | acpH [b0404] | -
AACPS9: Acyl-[acyl-carrier-protein] synthetase  (n-C8:0) | Acyl carrier protein + ATP + Octanoate (n-C8:0) → AMP + Octanoyl-ACP (n-C8:0ACP) + Diphosphate | cytosol | 6.2.1. | aas [b2836] and acpP [b1094] | -
FA80ACPHi: Fatty-acyl-ACP hydrolase | H2O + Octanoyl-ACP (n-C8:0ACP) → Acyl carrier protein + H+ + Octanoate (n-C8:0) | cytosol | 3.1.2.21 | acpH [b0404] | -
EAR161y: Enoyl-[acyl-carrier-protein] reductase (NADPH) (n-C16:1) | H+ + Nicotinamide adenine dinucleotide phosphate - reduced + Trans-3-cis-9-palmitoleoyl-[acyl-carrier protein] → Cis-hexadec-9-enoyl-[acyl-carrier protein] (n-C16:1) + Nicotinamide adenine dinucleotide phosphate | cytosol | 1.3.1.10 | fabI [b1288] | -
FA141ACPHi: Fatty-acyl-ACP hydrolase | H2O + Cis-tetradec-7-enoyl-[acyl-carrier protein] (n-C14:1) → Acyl carrier protein + H+ + Tetradecenoate (n-C14:1) | cytosol | 3.1.2.14 | acpH [b0404] | -
EAR160y: Enoyl-[acyl-carrier-protein] reductase (NADPH) (n-C16:0) | H+ + Nicotinamide adenine dinucleotide phosphate - reduced + Trans-Hexadec-2-enoyl-[acyl-carrier protein] → Nicotinamide adenine dinucleotide phosphate + Palmitoyl-ACP (n-C16:0ACP) | cytosol | 1.3.1.10 | fabI [b1288] | -
EAR140y: Enoyl-[acyl-carrier-protein] reductase (NADPH) (n-C14:0) | H+ + Nicotinamide adenine dinucleotide phosphate - reduced + Trans-Tetradec-2-enoyl-[acyl-carrier protein] → Myristoyl-ACP (n-C14:0ACP) + Nicotinamide adenine dinucleotide phosphate | cytosol | 2.3.1.86 | fabI [b1288] | -
EAR120y: Enoyl-[acyl-carrier-protein] reductase (NADPH) (n-C12:0) | H+ + Nicotinamide adenine dinucleotide phosphate - reduced + Trans-Dodec-2-enoyl-[acyl-carrier protein] → Dodecanoyl-ACP (n-C12:0ACP) + Nicotinamide adenine dinucleotide phosphate | cytosol | 2.3.1.86 | fabI [b1288] | -
EAR100y: Enoyl-[acyl-carrier-protein] reductase (NADPH) (n-C10:0) | H+ + Nicotinamide adenine dinucleotide phosphate - reduced + Trans-Dec-2-enoyl-[acyl-carrier protein] → Decanoyl-ACP (n-C10:0ACP) + Nicotinamide adenine dinucleotide phosphate | cytosol | 2.3.1.86 | fabI [b1288] | -
T2DECAI: Trans-2-decenoyl-ACP isomerase | Trans-Dec-2-enoyl-[acyl-carrier protein] ⇌ Cis-dec-3-enoyl-[acyl-carrier protein] (n-C10:1) | cytosol | - | fabA [b0954] | -
3OAS121: 3-oxoacyl-[acyl-carrier-protein] synthase (n-C12:1) | Cis-dec-3-enoyl-[acyl-carrier protein] (n-C10:1) + H+ + Malonyl-[acyl-carrier protein] → 3-oxo-cis-dodec-5-enoyl-[acyl-carrier protein] + Acyl carrier protein + CO2 | cytosol | 2.3.1.41 | fabB [b2323] | -
3OAR121: 3-oxoacyl-[acyl-carrier-protein] reductase (n-C12:1) | 3-oxo-cis-dodec-5-enoyl-[acyl-carrier protein] + H+ + Nicotinamide adenine dinucleotide phosphate - reduced → (R)-3-hydroxy-cis-dodec-5-enoyl-[acyl-carrier protein] + Nicotinamide adenine dinucleotide phosphate | cytosol | 1.1.1.100 | fabG [b1093] | -
3HAD121: 3-hydroxyacyl-[acyl-carrier-protein] dehydratase (n-C12:1) | (R)-3-hydroxy-cis-dodec-5-enoyl-[acyl-carrier protein] → H2O + Trans-3-cis-5-dodecenoyl-[acyl-carrier protein] | cytosol | 4.2.1.61 | fabZ [b0180] or fabA [b0954] | -
EAR121x: Enoyl-[acyl-carrier-protein] reductase (NADH) (n-C12:1) | H+ + Nicotinamide adenine dinucleotide - reduced + Trans-3-cis-5-dodecenoyl-[acyl-carrier protein] → Cis-dodec-5-enoyl-[acyl-carrier protein] (n-C12:1) + Nicotinamide adenine dinucleotide | cytosol | 1.3.1.9 | fabI [b1288] | -
3OAS141: 3-oxoacyl-[acyl-carrier-protein] synthase (n-C14:1) | Cis-dodec-5-enoyl-[acyl-carrier protein] (n-C12:1) + H+ + Malonyl-[acyl-carrier protein] → 3-oxo-cis-myristol-7-eoyl-[acyl-carrier protein] + Acyl carrier protein + CO2 | cytosol | 2.3.1.41 | fabB [b2323] | -
3OAR141: 3-oxoacyl-[acyl-carrier-protein] reductase (n-C14:1) | 3-oxo-cis-myristol-7-eoyl-[acyl-carrier protein] + H+ + Nicotinamide adenine dinucleotide phosphate - reduced → (R)-3-hydroxy-cis-myristol-7-eoyl-[acyl-carrier protein] + Nicotinamide adenine dinucleotide phosphate | cytosol | 1.1.1.100 | fabG [b1093] | -
3HAD141: 3-hydroxyacyl-[acyl-carrier-protein] dehydratase (n-C14:1) | (R)-3-hydroxy-cis-myristol-7-eoyl-[acyl-carrier protein] → H2O + Trans-3-cis-7-myristoleoyl-[acyl-carrier protein] | cytosol | 4.2.1.61 | fabA [b0954] or fabZ [b0180] | -
EAR141x: Enoyl-[acyl-carrier-protein] reductase (NADH) (n-C14:1) | H+ + Nicotinamide adenine dinucleotide - reduced + Trans-3-cis-7-myristoleoyl-[acyl-carrier protein] → Nicotinamide adenine dinucleotide + Cis-tetradec-7-enoyl-[acyl-carrier protein] (n-C14:1) | cytosol | 1.3.1.9 | fabI [b1288] | -
EAR141y: Enoyl-[acyl-carrier-protein] reductase (NADPH) (n-C14:1) | H+ + Nicotinamide adenine dinucleotide phosphate - reduced + Trans-3-cis-7-myristoleoyl-[acyl-carrier protein] → Nicotinamide adenine dinucleotide phosphate + Cis-tetradec-7-enoyl-[acyl-carrier protein] (n-C14:1) | cytosol | 1.3.1.10 | fabI [b1288] | -
EAR121y: Enoyl-[acyl-carrier-protein] reductase (NADPH) (n-C12:1) | H+ + Nicotinamide adenine dinucleotide phosphate - reduced + Trans-3-cis-5-dodecenoyl-[acyl-carrier protein] → Cis-dodec-5-enoyl-[acyl-carrier protein] (n-C12:1) + Nicotinamide adenine dinucleotide phosphate | cytosol | 1.3.1.10 | fabI [b1288] | -
EAR80y: Enoyl-[acyl-carrier-protein] reductase (NADPH) (n-C8:0) | H+ + Nicotinamide adenine dinucleotide phosphate - reduced + Trans-Oct-2-enoyl-[acyl-carrier protein] → Nicotinamide adenine dinucleotide phosphate + Octanoyl-ACP (n-C8:0ACP) | cytosol | 2.3.1.86 | fabI [b1288] | -
EAR60y: Enoyl-[acyl-carrier-protein] reductase (NADPH) (n-C6:0) | H+ + Nicotinamide adenine dinucleotide phosphate - reduced + Trans-Hex-2-enoyl-[acyl-carrier protein] → Hexanoyl-ACP (n-C6:0ACP) + Nicotinamide adenine dinucleotide phosphate | cytosol | 2.3.1.86 | fabI [b1288] | -
EAR40y: Enoyl-[acyl-carrier-protein] reductase (NADPH) (n-C4:0) | But-2-enoyl-[acyl-carrier protein] + H+ + Nicotinamide adenine dinucleotide phosphate - reduced → Butyryl-ACP (n-C4:0ACP) + Nicotinamide adenine dinucleotide phosphate | cytosol | 2.3.1.86 | fabI [b1288] | -
ALAALAr: D-alanine-D-alanine ligase (reversible) | 2 D-Alanine + ATP ⇌ ADP + D-Alanyl-D-alanine + H+ + Phosphate | cytosol | 6.3.2.4 | ddlA [b0381] or ddlB [b0092] | -
UGMDDS: UDP-N-acetylmuramoyl-L-alanyl-D-glutamyl-meso-2,6-diaminopimeloyl-D-alanyl-D-alanine synthetase | D-Alanyl-D-alanine + ATP + UDP-N-acetylmuramoyl-L-alanyl-D-gamma-glutamyl-meso-2,6-diaminopimelate → ADP + H+ + Phosphate + UDP-N-acetylmuramoyl-L-alanyl-D-glutamyl-meso-2,6-diaminopimeloyl-D-alanyl-D-alanine | cytosol | 6.3.2.10 | murF [b0086] | -
PAPPT3: Phospho-N-acetylmuramoyl-pentapeptide-transferase (meso-2,6-diaminopimelate) | Undecaprenyl phosphate + UDP-N-acetylmuramoyl-L-alanyl-D-glutamyl-meso-2,6-diaminopimeloyl-D-alanyl-D-alanine → Undecaprenyl-diphospho-N-acetylmuramoyl-L-alanyl-D-glutamyl-meso-2,6-diaminopimeloyl-D-alanyl-D-alanine + UMP | cytosol | 2.7.8.13 | mraY [b0087] | -
UAGPT3: UDP-N-acetylglucosamine-N-acetylmuramyl-(pentapeptide)pyrophosphoryl-undecaprenol N-acetylglucosamine transferase | UDP-N-acetyl-D-glucosamine + Undecaprenyl-diphospho-N-acetylmuramoyl-L-alanyl-D-glutamyl-meso-2,6-diaminopimeloyl-D-alanyl-D-alanine → H+ + Undecaprenyl-diphospho-N-acetylmuramoyl-(N-acetylglucosamine)-L-ala-D-glu-meso-2,6-diaminopimeloyl-D-ala-D-ala + UDP | cytosol | 2.4.1.227 | murG [b0090] | -
ETHAAL: Ethanolamine ammonia-lyase | Ethanolamine → Acetaldehyde + Ammonium | cytosol | 4.3.1.7 | eutC [b2440] and eutB [b2441] | -
FACOAL100t2pp: Fatty-acid-CoA ligase (decanoate transport via vectoral Co-A coupling) | ATP [cytosol] + Coenzyme A [cytosol] + Decanoate (n-C10:0) [periplasm] + H+ [periplasm] → AMP [cytosol] + Decanoyl-CoA (n-C10:0CoA) [cytosol] + H+ [cytosol] + Diphosphate [cytosol] | several | - | fadD [b1805] or fadK [b1701] | -
FACOAE100: Fatty-acid-CoA thioesterase (decanoate) | Decanoyl-CoA (n-C10:0CoA) + H2O → Coenzyme A + Decanoate (n-C10:0) + H+ | cytosol | 3.1.2.2 | tesB [b0452] | -
FACOAL120t2pp: Fatty-acid-CoA ligase (dodecanoate transport via vectoral Co-A coupling) | ATP [cytosol] + Coenzyme A [cytosol] + Dodecanoate (n-C12:0) [periplasm] + H+ [periplasm] → AMP [cytosol] + Dodecanoyl-CoA (n-C12:0CoA) [cytosol] + H+ [cytosol] + Diphosphate [cytosol] | several | - | fadK [b1701] or fadD [b1805] | -
FACOAE120: Fatty-acid-CoA thioesterase (dodecanoate) | Dodecanoyl-CoA (n-C12:0CoA) + H2O → Coenzyme A + Dodecanoate (n-C12:0) + H+ | cytosol | 3.1.2.2 | tesB [b0452] | -
FACOAL140t2pp: Fatty-acid-CoA ligase (tetradecanoate transport via vectoral Co-A coupling) | ATP [cytosol] + Coenzyme A [cytosol] + H+ [periplasm] + Tetradecanoate (n-C14:0) [periplasm] → AMP [cytosol] + H+ [cytosol] + Diphosphate [cytosol] + Tetradecanoyl-CoA (n-C14:0CoA) [cytosol] | several | - | fadK [b1701] or fadD [b1805] | -
FACOAE140: Fatty-acid-CoA thioesterase (tetradecanoate) | H2O + Tetradecanoyl-CoA (n-C14:0CoA) → Coenzyme A + H+ + Tetradecanoate (n-C14:0) | cytosol | 3.1.2.2 | tesB [b0452] | -
FACOAL141t2pp: Fatty-acid-CoA ligase (tetradecenoate transport via vectoral Co-A coupling) | ATP [cytosol] + Coenzyme A [cytosol] + H+ [periplasm] + Tetradecenoate (n-C14:1) [periplasm] → AMP [cytosol] + H+ [cytosol] + Diphosphate [cytosol] + Tetradecenoyl-CoA (n-C14:1CoA) [cytosol] | several | - | fadK [b1701] or fadD [b1805] | -
FACOAE141: Fatty-acid-CoA thioesterase (tetradecenoate) | H2O + Tetradecenoyl-CoA (n-C14:1CoA) → Coenzyme A + H+ + Tetradecenoate (n-C14:1) | cytosol | - | tesB [b0452] | -
FACOAL160t2pp: Fatty-acid-CoA ligase (hexadecanoate transport via vectoral Co-A coupling) | ATP [cytosol] + Coenzyme A [cytosol] + H+ [periplasm] + Hexadecanoate (n-C16:0) [periplasm] → AMP [cytosol] + H+ [cytosol] + Palmitoyl-CoA (n-C16:0CoA) [cytosol] + Diphosphate [cytosol] | several | - | fadK [b1701] or fadD [b1805] | -
FACOAE160: Fatty-acid-CoA thioesterase (hexadecanoate) | H2O + Palmitoyl-CoA (n-C16:0CoA) → Coenzyme A + H+ + Hexadecanoate (n-C16:0) | cytosol | 3.1.2.2, 3.1.2.22 | tesB [b0452] | -
FACOAL161t2pp: Fatty-acid-CoA ligase (hexadecenoate transport via vectoral Co-A coupling) | ATP [cytosol] + Coenzyme A [cytosol] + H+ [periplasm] + Hexadecenoate (n-C16:1) [periplasm] → AMP [cytosol] + H+ [cytosol] + Hexadecenoyl-CoA (n-C16:1CoA) [cytosol] + Diphosphate [cytosol] | several | - | fadD [b1805] or fadK [b1701] | -
FACOAE161: Fatty-acid-CoA thioesterase (hexadecenoate) | H2O + Hexadecenoyl-CoA (n-C16:1CoA) → Coenzyme A + H+ + Hexadecenoate (n-C16:1) | cytosol | - | tesB [b0452] | -
FACOAL180t2pp: Fatty-acid-CoA ligase (octadecanoate transport via vectoral Co-A coupling) | ATP [cytosol] + Coenzyme A [cytosol] + H+ [periplasm] + Octadecanoate (n-C18:0) [periplasm] → AMP [cytosol] + H+ [cytosol] + Diphosphate [cytosol] + Stearoyl-CoA (n-C18:0CoA) [cytosol] | several | - | fadK [b1701] or fadD [b1805] | -
FACOAE180: Fatty-acid-CoA thioesterase (octadecanoate) | H2O + Stearoyl-CoA (n-C18:0CoA) → Coenzyme A + H+ + Octadecanoate (n-C18:0) | cytosol | 3.1.2.2 | tesB [b0452] | -
FACOAL181t2pp: Fatty-acid-CoA ligase (octadecenoate transport via vectoral Co-A coupling) | ATP [cytosol] + Coenzyme A [cytosol] + H+ [periplasm] + Octadecenoate (n-C18:1) [periplasm] → AMP [cytosol] + H+ [cytosol] + Octadecenoyl-CoA (n-C18:1CoA) [cytosol] + Diphosphate [cytosol] | several | - | fadD [b1805] or fadK [b1701] | -
FACOAE181: Fatty-acid-CoA thioesterase (octadecenoate) | H2O + Octadecenoyl-CoA (n-C18:1CoA) → Coenzyme A + H+ + Octadecenoate (n-C18:1) | cytosol | - | tesB [b0452] | -
FACOAL60t2pp: Fatty-acid-CoA ligase (hexanoate transport via vectoral Co-A coupling) | ATP [cytosol] + Coenzyme A [cytosol] + H+ [periplasm] + Hexanoate (n-C6:0) [periplasm] → AMP [cytosol] + H+ [cytosol] + Hexanoyl-CoA (n-C6:0CoA) [cytosol] + Diphosphate [cytosol] | several | - | fadD [b1805] or fadK [b1701] | -
FACOAE60: Fatty-acid-CoA thioesterase (hexanoate) | H2O + Hexanoyl-CoA (n-C6:0CoA) → Coenzyme A + H+ + Hexanoate (n-C6:0) | cytosol | - | tesB [b0452] | -
FACOAL80t2pp: Fatty-acid-CoA ligase (octanoate transport via vectoral Co-A coupling) | ATP [cytosol] + Coenzyme A [cytosol] + H+ [periplasm] + Octanoate (n-C8:0) [periplasm] → AMP [cytosol] + H+ [cytosol] + Octanoyl-CoA (n-C8:0CoA) [cytosol] + Diphosphate [cytosol] | several | - | fadD [b1805] or fadK [b1701] | -
FACOAE80: Fatty-acid-CoA thioesterase (octanoate) | H2O + Octanoyl-CoA (n-C8:0CoA) → Coenzyme A + H+ + Octanoate (n-C8:0) | cytosol | - | tesB [b0452] | -
G1PACT: Glucosamine-1-phosphate N-acetyltransferase | Acetyl-CoA + D-Glucosamine 1-phosphate → N-Acetyl-D-glucosamine 1-phosphate + Coenzyme A + H+ | cytosol | 2.3.1.157, 2.3.1.4 | glmU [b3730] | -
UAGDP: UDP-N-acetylglucosamine diphosphorylase | N-Acetyl-D-glucosamine 1-phosphate + H+ + UTP → Diphosphate + UDP-N-acetyl-D-glucosamine | cytosol | 2.7.7.23 | glmU [b3730] | -
ACGAMT: UDP-N-acetylglucosamine:undecaprenylphosphate N-acetylglucosamine -1-phosphate transferase | UDP-N-acetyl-D-glucosamine + Undecaprenyl phosphate → UMP + Undecaprenyl diphospho N-acetyl-glucosamine | cytosol | - | wecA [b3784] | -
ACMAMUT: UDP-N-acetyl-D-mannosaminuronic acid transferase | UDP-N-acetyl-D-mannosaminouronate + Undecaprenyl diphospho N-acetyl-glucosamine → H+ + UDP + Undecaprenyl-diphospho-N-acetylglucosamine-N-acetylmannosaminuronate | cytosol | 2.4.1.180 | rffM [b3794] | -
AADDGT: DTDP-N-4-acetamido-4,6-dideoxy-D-galactose transferase | DTDP-4-acetamido-4,6-dideoxy-D-galactose + Undecaprenyl-diphospho-N-acetylglucosamine-N-acetylmannosaminuronate → DTDP + H+ + Undecaprenyl-diphospho N-acetylglucosamine-N-acetylmannosaminuronate-N-acetamido-4,6-dideoxy-D-galactose | cytosol | 2.4.1.325 | wecF [b4481] | -
UAG2E: UDP-N-acetylglucosamine 2-epimerase | UDP-N-acetyl-D-glucosamine ⇌ UDP-N-acetyl-D-mannosamine | cytosol | 5.1.3.14 | wecB [b3786] | -
UACMAMO: UDP-N-acetyl-D-mannosamine oxidoreductase | H2O + 2 Nicotinamide adenine dinucleotide + UDP-N-acetyl-D-mannosamine → 3 H+ + 2 Nicotinamide adenine dinucleotide - reduced + UDP-N-acetyl-D-mannosaminouronate | cytosol | 1.1.1.336 | wecC [b3787] | -
UAGCVT: UDP-N-acetylglucosamine 1-carboxyvinyltransferase | Phosphoenolpyruvate + UDP-N-acetyl-D-glucosamine → Phosphate + UDP-N-acetyl-3-O-(1-carboxyvinyl)-D-glucosamine | cytosol | 2.5.1.7 | murA [b3189] | -
UAPGR: UDP-N-acetylenolpyruvoylglucosamine reductase | H+ + Nicotinamide adenine dinucleotide phosphate - reduced + UDP-N-acetyl-3-O-(1-carboxyvinyl)-D-glucosamine → Nicotinamide adenine dinucleotide phosphate + UDP-N-acetylmuramate | cytosol | 1.3.1.98 | murB [b3972] | -
UAMAS: UDP-N-acetylmuramoyl-L-alanine synthetase | L-Alanine + ATP + UDP-N-acetylmuramate → ADP + H+ + Phosphate + UDP-N-acetylmuramoyl-L-alanine | cytosol | 6.3.2.8 | murC [b0091] | -
UAMAGS: UDP-N-acetylmuramoyl-L-alanyl-D-glutamate synthetase | ATP + D-Glutamate + UDP-N-acetylmuramoyl-L-alanine → ADP + H+ + Phosphate + UDP-N-acetylmuramoyl-L-alanyl-D-glutamate | cytosol | 6.3.2.9 | murD [b0088] | -
UAAGDS: UDP-N-acetylmuramoyl-L-alanyl-D-glutamyl-meso-2,6-diaminopimelate synthetase | Meso-2,6-Diaminoheptanedioate + ATP + UDP-N-acetylmuramoyl-L-alanyl-D-glutamate → ADP + H+ + Phosphate + UDP-N-acetylmuramoyl-L-alanyl-D-gamma-glutamyl-meso-2,6-diaminopimelate | cytosol | 6.3.2.13 | murE [b0085] | -
G1PTT: Glucose-1-phosphate thymidylyltransferase | DTTP + D-Glucose 1-phosphate + H+ → DTDPglucose + Diphosphate | cytosol | 2.7.7.24 | rfbA [b2039] or rffH [b3789] | -
TDPGDH: DTDPglucose 4,6-dehydratase | DTDPglucose → DTDP-4-dehydro-6-deoxy-D-glucose + H2O | cytosol | 4.2.1.46 | rffG [b3788] or rfbB [b2041] | -
TDPAGTA: DTDP-4-amino-4,6-dideoxy-D-glucose transaminase | DTDP-4-dehydro-6-deoxy-D-glucose + L-Glutamate → 2-Oxoglutarate + DTDP-4-amino-4,6-dideoxy-D-galactose | cytosol | 2.6.1.59 | wecE [b3791] | -
TDPADGAT: DTDP-4-amino-4,6-dideoxy-D-glucose acetyltransferase | Acetyl-CoA + DTDP-4-amino-4,6-dideoxy-D-galactose → Coenzyme A + DTDP-4-acetamido-4,6-dideoxy-D-galactose + H+ | cytosol | 2.3.1.210 | rffC [b3790] | -
TDPDRE: DTDP-4-dehydrorhamnose 3,5-epimerase | DTDP-4-dehydro-6-deoxy-D-glucose → DTDP-4-dehydro-6-deoxy-L-mannose | cytosol | 5.1.3.13 | rfbC [b2038] | -
TDPDRR: DTDP-4-dehydrorhamnose reductase | DTDP-4-dehydro-6-deoxy-L-mannose + H+ + Nicotinamide adenine dinucleotide phosphate - reduced → DTDP-L-rhamnose + Nicotinamide adenine dinucleotide phosphate | cytosol | 1.1.1.133 | rfbD [b2040] | -
GALUi: UTP-glucose-1-phosphate uridylyltransferase (irreversible) | D-Glucose 1-phosphate + H+ + UTP → Diphosphate + UDPglucose | cytosol | 2.7.7.64, 2.7.7.9 | galU [b1236] | -
UDPGD: UDPglucose 6-dehydrogenase | H2O + 2 Nicotinamide adenine dinucleotide + UDPglucose → 3 H+ + 2 Nicotinamide adenine dinucleotide - reduced + UDP-D-glucuronate | cytosol | 1.1.1.22 | ugd [b2028] | -
GF6PTA: Glutamine-fructose-6-phosphate transaminase | D-Fructose 6-phosphate + L-Glutamine → D-Glucosamine 6-phosphate + L-Glutamate | cytosol | 2.6.1.16 | glmS [b3729] | -
PGAMT: Phosphoglucosamine mutase | D-Glucosamine 1-phosphate ⇌ D-Glucosamine 6-phosphate | cytosol | 5.4.2.10 | glmM [b3176] | -
GLUR: Glutamate racemase | D-Glutamate ⇌ L-Glutamate | cytosol | 5.1.1.3 | murI [b3967] | -
MI1PP: Myo-inositol 1-phosphatase | H2O + 1D-myo-Inositol 1-phosphate → Myo-Inositol + Phosphate | cytosol | 3.1.3.25 | suhB [b2533] | -
UDCPDP: Undecaprenyl-diphosphatase | H2O + Undecaprenyl diphosphate → H+ + Phosphate + Undecaprenyl phosphate | cytosol | - | ybjG [b0841] or pgpB [b1278] or bacA [b3057] | -
UDCPDPpp: Undecaprenyl-diphosphatase (periplasm) | H2O + Undecaprenyl diphosphate → H+ + Phosphate + Undecaprenyl phosphate | periplasm | - | pgpB [b1278] or bacA [b3057] or ybjG [b0841] | -
UDPGALM: UDPgalactopyranose mutase | UDPgalactose → UDP-D-galacto-1,4-furanose | cytosol | 5.4.99.9 | glf [b2036] | -
GDMANE: GDP-4-dehydro-6-deoxy-D-mannose epimerase | GDP-4-dehydro-6-deoxy-D-mannose → GDP-4-oxo-L-fucose | cytosol | 5 | fcl [b2052] | -
GOFUCR: GDP-4-oxo-L-fucose reductase | GDP-4-oxo-L-fucose + H+ + Nicotinamide adenine dinucleotide phosphate - reduced → GDP-L-fucose + Nicotinamide adenine dinucleotide phosphate | cytosol | 1.1.1.271 | fcl [b2052] | -
GDPMNH: GDP-mannose mannosyl hydrolase | GDP-D-mannose + H2O → GDP + H+ + D-Mannose | cytosol | - | gmm [b2051] | -
GDPMNP: GDP-mannose phyrophosphatase | GDP-D-mannose + H2O → GMP + 2 H+ + D-Mannose 1-phosphate | cytosol | 3.6.1.-, 3.6.1.21 | nudK [b2467] | -
MAN1PT2: Mannose-1-phosphate guanylyltransferase (GDP) | GDP + H+ + D-Mannose 1-phosphate → GDP-D-mannose + Phosphate | cytosol | 2.7.7.22 | cpsB [b2049] | -
GMAND: GDP-D-mannose dehydratase | GDP-D-mannose → GDP-4-dehydro-6-deoxy-D-mannose + H2O | cytosol | 4.2.1.47 | gmd [b2053] | -

Genes: fabA, fabZ, fabG, fabB, fabF, aas, acpP, wecF, wecA, rffM, ddlA, ddlB, fabI, eutC, eutB, acpH, tesB, fadD, fadK, glmU, rfbA, rffH, galU, fcl, gmm, nudK, glmS, murI, gmd, cpsB, suhB, mraY, glmM, rffC, wecE, rfbC, rfbD, rffG, rfbB, murE, wecC, wecB, murA, murG, murD, murC, murB, ybjG, pgpB, bacA, glf, ugd, murF